# Styrene degradation - Pseudomonas aeruginosa DK2
KEGG pathway pdk00643
Organism: Pseudomonas aeruginosa DK2 (Prokaryotes > Bacteria > other Gammaproteobacteria > Pseudomonas)
Genes are placed on KEGG's reference pathway by orthology. The organism may not use every step.
Class: Metabolism > Xenobiotics biodegradation and metabolism

Reactions:
* Homogentisate => 4-Maleylacetoacetate. Homogentisate + Oxygen <=> 4-Maleylacetoacetate (R02519, EC 1.13.11.5). Catalysed by homogentisate 1,2-dioxygenase: PADK2_15605.
* 4-Maleylacetoacetate <=> 4-Fumarylacetoacetate (R03181, EC 5.2.1.2). Catalysed by maleylacetoacetate isomerase: PADK2_12880, PADK2_15615.
* 4-Fumarylacetoacetate => Fumarate + Acetoacetate. Acetoacetate + Fumarate <=> 4-Fumarylacetoacetate + H2O (R01364, EC 3.7.1.2). Catalysed by fumarylacetoacetase: PADK2_15610.
* Acrylamide => Acrylic acid. Acrylic acid + Ammonia <=> Acrylamide + H2O (R05551, EC 3.5.1.4). Catalysed by amidase: amiE (PADK2_07440), PADK2_22125, PADK2_22625.
* Phenylacetaldehyde => Phenylacetic acid. Phenylacetaldehyde + NAD+ + H2O <=> Phenylacetic acid + NADH + H+ (R02536, EC 1.2.1.39). Catalysed by phenylacetaldehyde dehydrogenase: PADK2_03960.
* 2-Phenylacetamide => Phenylacetic acid. 2-Phenylacetamide + H2O <=> Phenylacetic acid + Ammonia (R02540, EC 3.5.1.4). Catalysed by amidase: amiE, PADK2_22125, PADK2_22625.

Other genes on the map:
* PADK2_01115: putative CoA transferase, subunit
* PADK2_01120: putative CoA transferase, subunit
